One subsystem of AGORA2 Bacillus cereus VD200, a genome-scale metabolic model of Bacillus cereus VD200, version 2.01: 127 reactions and 34 genes (part 1 of 2).

1. 2-methylpropionyl-ACPmalonyl-[acyl-carrier-protein] C-acyltransferase (decarboxylating), EC 2.3.1.41
   2-methylpropionyl-ACP,isobutyryl-ACP + proton + Malonyl-[acyl-carrier protein] => 4-methyl-3-oxo-pentanoyl-ACP + acyl carrier protein + Carbon dioxide  (cytosol)
   Genes: IKG_RS05540 and IKG_RS05535
   MetaNetX MNXR47568

2. 4-methyl-3-oxo-pentanoyl-ACPNADP+ oxidoreductase, EC 1.1.1.100
   4-methyl-3-oxo-pentanoyl-ACP + proton + Nicotinamide adenine dinucleotide phosphate - reduced <=> 4-methyl-3-hydroxy-pentanoyl-ACP + Nicotinamide adenine dinucleotide phosphate  (cytosol)
   Genes: IKG_RS30230 or IKG_RS18900 or IKG_RS20070 or IKG_RS09225 or IKG_RS17390 or IKG_RS23245
   MetaNetX MNXR27684

3. 3-methylbutanoyl-ACPmalonyl-[acyl-carrier-protein] C-acyltransferase (decarboxylating), EC 2.3.1.41
   3-methylbutanoyl-ACP,isovaleryl-ACP + proton + Malonyl-[acyl-carrier protein] => 5-methyl-3-oxo-hexanoyl-ACP + acyl carrier protein + Carbon dioxide  (cytosol)
   Genes: IKG_RS05540 and IKG_RS05535
   MetaNetX MNXR47561

4. 5-methyl-3-oxo-hexanoyl-ACPNADP+ oxidoreductase, EC 1.1.1.100
   5-methyl-3-oxo-hexanoyl-ACP + proton + Nicotinamide adenine dinucleotide phosphate - reduced <=> 5-methyl-3-hydroxy-hexanoyl-ACP + Nicotinamide adenine dinucleotide phosphate  (cytosol)
   Genes: IKG_RS30230 or IKG_RS18900 or IKG_RS23245 or IKG_RS17390 or IKG_RS09225 or IKG_RS20070
   MetaNetX MNXR27659

5. 5-methyl-3-hydroxy-hexanoyl-ACP hydro-lyase, EC 4.2.1.59
   5-methyl-3-hydroxy-hexanoyl-ACP => 5-methyl-trans-hex-2-enoyl-ACP + Water  (cytosol)
   MetaNetX MNXR27660

6. 5-methyl-trans-hex-2-enoyl-ACPNAD+ oxidoreductase (A-specific), EC 1.3.1.9
   5-methyl-trans-hex-2-enoyl-ACP + proton + Nicotinamide adenine dinucleotide - reduced => 5-methyl-hexanoyl-ACP + Nicotinamide adenine dinucleotide  (cytosol)
   Genes: IKG_RS05760
   MetaNetX MNXR27713

7. 5-methyl-hexanoyl-ACPmalonyl-[acyl-carrier-protein] C-acyltransferase (decarboxylating), EC 2.3.1.41
   5-methyl-hexanoyl-ACP + proton + Malonyl-[acyl-carrier protein] => 7-methyl-3-oxo-octanoyl-ACP + acyl carrier protein + Carbon dioxide  (cytosol)
   Genes: IKG_RS05540 and IKG_RS05535
   MetaNetX MNXR47562

8. 7-methyl-3-oxo-octanoyl-ACPNADP+ oxidoreductase, EC 1.1.1.100
   7-methyl-3-oxo-octanoyl-ACP + proton + Nicotinamide adenine dinucleotide phosphate - reduced <=> 7-methyl-3-hydroxy-octanoyl-ACP + Nicotinamide adenine dinucleotide phosphate  (cytosol)
   Genes: IKG_RS09225 or IKG_RS20070 or IKG_RS23245 or IKG_RS17390 or IKG_RS18900 or IKG_RS30230
   MetaNetX MNXR27663

9. 7-methyl-3-hydroxy-octanoyl-ACP hydro-lyase, EC 4.2.1.59
   7-methyl-3-hydroxy-octanoyl-ACP => 7-methyl-trans-oct-2-enoyl-ACP + Water  (cytosol)
   MetaNetX MNXR27664

10. 7-methyl-trans-oct-2-enoyl-ACPNAD+ oxidoreductase (A-specific), EC 1.3.1.9
   7-methyl-trans-oct-2-enoyl-ACP + proton + Nicotinamide adenine dinucleotide - reduced => 7-methyl-octanoyl-ACP + Nicotinamide adenine dinucleotide  (cytosol)
   Genes: IKG_RS05760
   MetaNetX MNXR27714

11. 7-methyl-octanoyl-ACPmalonyl-[acyl-carrier-protein] C-acyltransferase (decarboxylating), EC 2.3.1.41
   7-methyl-octanoyl-ACP + proton + Malonyl-[acyl-carrier protein] => 9-methyl-3-oxo-decanoyl-ACP + acyl carrier protein + Carbon dioxide  (cytosol)
   Genes: IKG_RS05535 and IKG_RS05540
   MetaNetX MNXR47563

12. 9-methyl-3-oxo-decanoyl-ACPNADP+ oxidoreductase, EC 1.1.1.100
   9-methyl-3-oxo-decanoyl-ACP + proton + Nicotinamide adenine dinucleotide phosphate - reduced <=> 9-methyl-3-hydroxy-decanoyl-ACP + Nicotinamide adenine dinucleotide phosphate  (cytosol)
   Genes: IKG_RS30230 or IKG_RS18900 or IKG_RS20070 or IKG_RS09225 or IKG_RS23245 or IKG_RS17390
   MetaNetX MNXR27667

13. 9-methyl-3-hydroxy-decanoyl-ACP hydro-lyase, EC 4.2.1.59
   9-methyl-3-hydroxy-decanoyl-ACP => 9-methyl-trans-dec-2-enoyl-ACP + Water  (cytosol)
   MetaNetX MNXR27668

14. 9-methyl-trans-dec-2-enoyl-ACPNAD+ oxidoreductase (A-specific), EC 1.3.1.9
   9-methyl-trans-dec-2-enoyl-ACP + proton + Nicotinamide adenine dinucleotide - reduced => 9-methyl-decanoyl-ACP + Nicotinamide adenine dinucleotide  (cytosol)
   Genes: IKG_RS05760
   MetaNetX MNXR27715

15. 9-methyl-decanoyl-ACPmalonyl-[acyl-carrier-protein] C-acyltransferase (decarboxylating), EC 2.3.1.41
   9-methyl-decanoyl-ACP + proton + Malonyl-[acyl-carrier protein] => 11-methyl-3-oxo-dodecanoyl-ACP + acyl carrier protein + Carbon dioxide  (cytosol)
   Genes: IKG_RS05535 and IKG_RS05540
   MetaNetX MNXR47564

16. 11-methyl-3-oxo-dodecanoyl-ACPNADP+ oxidoreductase, EC 1.1.1.100
   11-methyl-3-oxo-dodecanoyl-ACP + proton + Nicotinamide adenine dinucleotide phosphate - reduced <=> 11-methyl-3-hydroxy-dodecanoyl-ACP + Nicotinamide adenine dinucleotide phosphate  (cytosol)
   Genes: IKG_RS30230 or IKG_RS18900 or IKG_RS09225 or IKG_RS20070 or IKG_RS23245 or IKG_RS17390
   MetaNetX MNXR27671

17. 11-methyl-3-hydroxy-dodecanoyl-ACP hydro-lyase, EC 4.2.1.59
   11-methyl-3-hydroxy-dodecanoyl-ACP => 11-methyl-trans-dodec-2-enoyl-ACP + Water  (cytosol)
   MetaNetX MNXR27672

18. 11-methyl-trans-dodec-2-enoyl-ACPNAD+ oxidoreductase (A-specific), EC 1.3.1.9
   11-methyl-trans-dodec-2-enoyl-ACP + proton + Nicotinamide adenine dinucleotide - reduced => 11-methyl-dodecanoyl-ACP + Nicotinamide adenine dinucleotide  (cytosol)
   Genes: IKG_RS05760
   MetaNetX MNXR27716

19. 11-methyl-dodecanoyl-ACPmalonyl-[acyl-carrier-protein] C-acyltransferase (decarboxylating), EC 2.3.1.41
   11-methyl-dodecanoyl-ACP + proton + Malonyl-[acyl-carrier protein] => 13-methyl-3-oxo-tetra-decanoyl-ACP + acyl carrier protein + Carbon dioxide  (cytosol)
   Genes: IKG_RS05540 and IKG_RS05535
   MetaNetX MNXR47565

20. 13-methyl-3-oxo-tetra-decanoyl-ACPNADP+ oxidoreductase, EC 1.1.1.100
   13-methyl-3-oxo-tetra-decanoyl-ACP + proton + Nicotinamide adenine dinucleotide phosphate - reduced <=> 13-methyl-3-hydroxy-tetra-decanoyl-ACP + Nicotinamide adenine dinucleotide phosphate  (cytosol)
   Genes: IKG_RS09225 or IKG_RS20070 or IKG_RS23245 or IKG_RS17390 or IKG_RS30230 or IKG_RS18900
   MetaNetX MNXR27675

21. 13-methyl-3-hydroxy-tetra-decanoyl-ACP hydro-lyase, EC 4.2.1.59
   13-methyl-3-hydroxy-tetra-decanoyl-ACP => 13-methyl-trans-tetra-dec-2-enoyl-ACP + Water  (cytosol)
   MetaNetX MNXR27676

22. 13-methyl-trans-tetra-dec-2-enoyl-ACPNAD+ oxidoreductase (A-specific), EC 1.3.1.9
   13-methyl-trans-tetra-dec-2-enoyl-ACP + proton + Nicotinamide adenine dinucleotide - reduced => 13-methyl-tetra-decanoyl-ACP + Nicotinamide adenine dinucleotide  (cytosol)
   Genes: IKG_RS05760
   MetaNetX MNXR27717

23. 13-methyl-tetra-decanoyl-ACPmalonyl-[acyl-carrier-protein] C-acyltransferase (decarboxylating), EC 2.3.1.41
   13-methyl-tetra-decanoyl-ACP + proton + Malonyl-[acyl-carrier protein] => 15-methyl-3-oxo-hexa-decanoyl-ACP + acyl carrier protein + Carbon dioxide  (cytosol)
   Genes: IKG_RS05540 and IKG_RS05535
   MetaNetX MNXR47566

24. 15-methyl-3-oxo-hexa-decanoyl-ACPNADP+ oxidoreductase, EC 1.1.1.100
   15-methyl-3-oxo-hexa-decanoyl-ACP + proton + Nicotinamide adenine dinucleotide phosphate - reduced <=> 15-methyl-3-hydroxy-hexa-decanoyl-ACP + Nicotinamide adenine dinucleotide phosphate  (cytosol)
   Genes: IKG_RS23245 or IKG_RS17390 or IKG_RS20070 or IKG_RS09225 or IKG_RS30230 or IKG_RS18900
   MetaNetX MNXR27679

25. 15-methyl-3-hydroxy-hexa-decanoyl-ACP hydro-lyase, EC 4.2.1.59
   15-methyl-3-hydroxy-hexa-decanoyl-ACP => 15-methyl-trans-hexa-dec-2-enoyl-ACP + Water  (cytosol)
   MetaNetX MNXR27680

26. 15-methyl-trans-hexa-dec-2-enoyl-ACPNAD+ oxidoreductase (A-specific), EC 1.3.1.9
   15-methyl-trans-hexa-dec-2-enoyl-ACP + proton + Nicotinamide adenine dinucleotide - reduced => 15-methyl-hexa-decanoyl-ACP + Nicotinamide adenine dinucleotide  (cytosol)
   Genes: IKG_RS05760
   MetaNetX MNXR27718

27. 4-methyl-3-oxo-hexanoyl-ACPmalonyl-[acyl-carrier-protein] C-acyltransferase (decarboxylating), EC 2.3.1.41
   2-methylbutanoyl-ACP,2-methylbutyryl-ACP + proton + Malonyl-[acyl-carrier protein] => 4-methyl-3-oxo-hexanoyl-ACP + acyl carrier protein + Carbon dioxide  (cytosol)
   Genes: IKG_RS05540 and IKG_RS05535
   MetaNetX MNXR47554

28. 4-methyl-3-oxo-hexanoyl-ACPNADP+ oxidoreductase, EC 1.1.1.100
   4-methyl-3-oxo-hexanoyl-ACP + proton + Nicotinamide adenine dinucleotide phosphate - reduced <=> 4-methyl-3-hydroxy-hexanoyl-ACP + Nicotinamide adenine dinucleotide phosphate  (cytosol)
   Genes: IKG_RS20070 or IKG_RS09225 or IKG_RS23245 or IKG_RS17390 or IKG_RS18900 or IKG_RS30230
   MetaNetX MNXR27634

29. 4-methyl-3-hydroxy-hexanoyl-ACP hydro-lyase, EC 4.2.1.59
   4-methyl-3-hydroxy-hexanoyl-ACP => 4-methyl-trans-hex-2-enoyl-ACP + Water  (cytosol)
   MetaNetX MNXR27635

30. 4-methyl-trans-hex-2-enoyl-ACPNAD+ oxidoreductase (A-specific), EC 1.3.1.9
   4-methyl-trans-hex-2-enoyl-ACP + proton + Nicotinamide adenine dinucleotide - reduced => 4-methyl-hexanoyl-ACP + Nicotinamide adenine dinucleotide  (cytosol)
   Genes: IKG_RS05760
   MetaNetX MNXR27707

31. 4-methyl-hexanoyl-ACPmalonyl-[acyl-carrier-protein] C-acyltransferase (decarboxylating), EC 2.3.1.41
   4-methyl-hexanoyl-ACP + proton + Malonyl-[acyl-carrier protein] => 6-methyl-3-oxo-octanoyl-ACP + acyl carrier protein + Carbon dioxide  (cytosol)
   Genes: IKG_RS05540 and IKG_RS05535
   MetaNetX MNXR47555

32. 6-methyl-3-oxo-octanoyl-ACPNADP+ oxidoreductase, EC 1.1.1.100
   6-methyl-3-oxo-octanoyl-ACP + proton + Nicotinamide adenine dinucleotide phosphate - reduced <=> 6-methyl-3-hydroxy-octanoyl-ACP + Nicotinamide adenine dinucleotide phosphate  (cytosol)
   Genes: IKG_RS30230 or IKG_RS18900 or IKG_RS09225 or IKG_RS20070 or IKG_RS23245 or IKG_RS17390
   MetaNetX MNXR27638

33. 6-methyl-3-hydroxy-octanoyl-ACP hydro-lyase, EC 4.2.1.59
   6-methyl-3-hydroxy-octanoyl-ACP => 6-methyl-trans-oct-2-enoyl-ACP + Water  (cytosol)
   MetaNetX MNXR27639

34. 6-methyl-trans-oct-2-enoyl-ACPNAD+ oxidoreductase (A-specific), EC 1.3.1.9
   6-methyl-trans-oct-2-enoyl-ACP + proton + Nicotinamide adenine dinucleotide - reduced => 6-methyl-octanoyl-ACP + Nicotinamide adenine dinucleotide  (cytosol)
   Genes: IKG_RS05760
   MetaNetX MNXR27708

35. 6-methyl-octanoyl-ACPmalonyl-[acyl-carrier-protein] C-acyltransferase (decarboxylating), EC 2.3.1.41
   6-methyl-octanoyl-ACP + proton + Malonyl-[acyl-carrier protein] => 8-methyl-3-oxo-decanoyl-ACP + acyl carrier protein + Carbon dioxide  (cytosol)
   Genes: IKG_RS05540 and IKG_RS05535
   MetaNetX MNXR47556

36. 8-methyl-3-oxo-decanoyl-ACPNADP+ oxidoreductase, EC 1.1.1.100
   8-methyl-3-oxo-decanoyl-ACP + proton + Nicotinamide adenine dinucleotide phosphate - reduced <=> 8-methyl-3-hydroxy-decanoyl-ACP + Nicotinamide adenine dinucleotide phosphate  (cytosol)
   Genes: IKG_RS30230 or IKG_RS18900 or IKG_RS20070 or IKG_RS09225 or IKG_RS23245 or IKG_RS17390
   MetaNetX MNXR27642

37. 8-methyl-3-hydroxy-decanoyl-ACP hydro-lyase, EC 4.2.1.59
   8-methyl-3-hydroxy-decanoyl-ACP => 8-methyl-trans-dec-2-enoyl-ACP + Water  (cytosol)
   MetaNetX MNXR27643

38. 8-methyl-trans-dec-2-enoyl-ACPNAD+ oxidoreductase (A-specific), EC 1.3.1.9
   8-methyl-trans-dec-2-enoyl-ACP + proton + Nicotinamide adenine dinucleotide - reduced => 8-methyl-decanoyl-ACP + Nicotinamide adenine dinucleotide  (cytosol)
   Genes: IKG_RS05760
   MetaNetX MNXR27709

39. 8-methyl-decanoyl-ACPmalonyl-[acyl-carrier-protein] C-acyltransferase (decarboxylating), EC 2.3.1.41
   8-methyl-decanoyl-ACP + proton + Malonyl-[acyl-carrier protein] => 10-methyl-3-oxo-dodecanoyl-ACP + acyl carrier protein + Carbon dioxide  (cytosol)
   Genes: IKG_RS05540 and IKG_RS05535
   MetaNetX MNXR47557

40. 10-methyl-3-oxo-dodecanoyl-ACPNADP+ oxidoreductase, EC 1.1.1.100
   10-methyl-3-oxo-dodecanoyl-ACP + proton + Nicotinamide adenine dinucleotide phosphate - reduced <=> 10-methyl-3-hydroxy-dodecanoyl-ACP + Nicotinamide adenine dinucleotide phosphate  (cytosol)
   Genes: IKG_RS30230 or IKG_RS18900 or IKG_RS23245 or IKG_RS17390 or IKG_RS09225 or IKG_RS20070
   MetaNetX MNXR27646

41. 10-methyl-3-hydroxy-dodecanoyl-ACP hydro-lyase, EC 4.2.1.59
   10-methyl-3-hydroxy-dodecanoyl-ACP => 10-methyl-trans-dodec-2-enoyl-ACP + Water  (cytosol)
   MetaNetX MNXR27647

42. 10-methyl-trans-dodec-2-enoyl-ACPNAD+ oxidoreductase (A-specific), EC 1.3.1.9
   10-methyl-trans-dodec-2-enoyl-ACP + proton + Nicotinamide adenine dinucleotide - reduced => 10-methyl-dodecanoyl-ACP + Nicotinamide adenine dinucleotide  (cytosol)
   Genes: IKG_RS05760
   MetaNetX MNXR27710

43. 10-methyl-dodecanoyl-ACPmalonyl-[acyl-carrier-protein] C-acyltransferase (decarboxylating), EC 2.3.1.41
   10-methyl-dodecanoyl-ACP + proton + Malonyl-[acyl-carrier protein] => 12-methyl-3-oxo-tetra-decanoyl-ACP + acyl carrier protein + Carbon dioxide  (cytosol)
   Genes: IKG_RS05535 and IKG_RS05540
   MetaNetX MNXR47558

44. 12-methyl-3-oxo-tetra-decanoyl-ACPNADP+ oxidoreductase, EC 1.1.1.100
   12-methyl-3-oxo-tetra-decanoyl-ACP + proton + Nicotinamide adenine dinucleotide phosphate - reduced <=> 12-methyl-3-hydroxy-tetra-decanoyl-ACP + Nicotinamide adenine dinucleotide phosphate  (cytosol)
   Genes: IKG_RS30230 or IKG_RS18900 or IKG_RS09225 or IKG_RS20070 or IKG_RS23245 or IKG_RS17390
   MetaNetX MNXR27650

45. 12-methyl-3-hydroxy-tetra-decanoyl-ACP hydro-lyase, EC 4.2.1.59
   12-methyl-3-hydroxy-tetra-decanoyl-ACP => 12-methyl-trans-tetra-dec-2-enoyl-ACP + Water  (cytosol)
   MetaNetX MNXR27651

46. 12-methyl-trans-tetra-dec-2-enoyl-ACPNAD+ oxidoreductase (A-specific), EC 1.3.1.9
   12-methyl-trans-tetra-dec-2-enoyl-ACP + proton + Nicotinamide adenine dinucleotide - reduced => 12-methyl-tetra-decanoyl-ACP + Nicotinamide adenine dinucleotide  (cytosol)
   Genes: IKG_RS05760
   MetaNetX MNXR27711

47. 12-methyl-tetra-decanoyl-ACPmalonyl-[acyl-carrier-protein] C-acyltransferase (decarboxylating), EC 2.3.1.41
   12-methyl-tetra-decanoyl-ACP + proton + Malonyl-[acyl-carrier protein] => 14-methyl-3-oxo-hexa-decanoyl-ACP + acyl carrier protein + Carbon dioxide  (cytosol)
   Genes: IKG_RS05535 and IKG_RS05540
   MetaNetX MNXR47559

48. 14-methyl-3-oxo-hexa-decanoyl-ACPNADP+ oxidoreductase, EC 1.1.1.100
   14-methyl-3-oxo-hexa-decanoyl-ACP + proton + Nicotinamide adenine dinucleotide phosphate - reduced <=> 14-methyl-3-hydroxy-hexa-decanoyl-ACP + Nicotinamide adenine dinucleotide phosphate  (cytosol)
   Genes: IKG_RS30230 or IKG_RS18900 or IKG_RS20070 or IKG_RS09225 or IKG_RS23245 or IKG_RS17390
   MetaNetX MNXR27654

49. 14-methyl-3-hydroxy-hexa-decanoyl-ACP hydro-lyase, EC 4.2.1.59
   14-methyl-3-hydroxy-hexa-decanoyl-ACP => 14-methyl-trans-hexa-dec-2-enoyl-ACP + Water  (cytosol)
   MetaNetX MNXR27655

50. 14-methyl-trans-hexa-dec-2-enoyl-ACPNAD+ oxidoreductase (A-specific), EC 1.3.1.9
   14-methyl-trans-hexa-dec-2-enoyl-ACP + proton + Nicotinamide adenine dinucleotide - reduced => 14-methyl-hexa-decanoyl-ACP + Nicotinamide adenine dinucleotide  (cytosol)
   Genes: IKG_RS05760
   MetaNetX MNXR27712

51. 10-methyl-trans-undec-2-enoyl-ACPNAD+ oxidoreductase (A-specific), EC 1.3.1.9
   10-methyl-trans-undec-2-enoyl-ACP + proton + Nicotinamide adenine dinucleotide - reduced => 10-methyl-undecanoyl-ACP + Nicotinamide adenine dinucleotide  (cytosol)
   Genes: IKG_RS05760
   MetaNetX MNXR27722

52. 10-methyl-undecanoyl-ACPmalonyl-[acyl-carrier-protein] C-acyltransferase (decarboxylating), EC 2.3.1.41
   10-methyl-undecanoyl-ACP + proton + Malonyl-[acyl-carrier protein] => 12-methyl-3-oxo-tridecanoyl-ACP + acyl carrier protein + Carbon dioxide  (cytosol)
   Genes: IKG_RS05540 and IKG_RS05535
   MetaNetX MNXR47572

53. 12-methyl-3-oxo-tridecanoyl-ACPNADP+ oxidoreductase, EC 1.1.1.100
   12-methyl-3-oxo-tridecanoyl-ACP + proton + Nicotinamide adenine dinucleotide phosphate - reduced <=> 12-methyl-3-hydroxy-tridecanoyl-ACP + Nicotinamide adenine dinucleotide phosphate  (cytosol)
   Genes: IKG_RS18900 or IKG_RS30230 or IKG_RS17390 or IKG_RS23245 or IKG_RS09225 or IKG_RS20070
   MetaNetX MNXR27700

54. 12-methyl-trans-tridec-2-enoyl-ACPNAD+ oxidoreductase (A-specific), EC 1.3.1.9
   12-methyl-trans-tridec-2-enoyl-ACP + proton + Nicotinamide adenine dinucleotide - reduced => 12-methyl-tridecanoyl-ACP + Nicotinamide adenine dinucleotide  (cytosol)
   Genes: IKG_RS05760
   MetaNetX MNXR27723

55. 12-methyl-tridecanoyl-ACPmalonyl-[acyl-carrier-protein] C-acyltransferase (decarboxylating), EC 2.3.1.41
   12-methyl-tridecanoyl-ACP + proton + Malonyl-[acyl-carrier protein] => 14-methyl-3-oxo-pentadecanoyl-ACP + acyl carrier protein + Carbon dioxide  (cytosol)
   Genes: IKG_RS05535 and IKG_RS05540
   MetaNetX MNXR47573

56. 14-methyl-3-oxo-pentadecanoyl-ACPNADP+ oxidoreductase, EC 1.1.1.100
   14-methyl-3-oxo-pentadecanoyl-ACP + proton + Nicotinamide adenine dinucleotide phosphate - reduced <=> 14-methyl-3-hydroxy-pentadecanoyl-ACP + Nicotinamide adenine dinucleotide phosphate  (cytosol)
   Genes: IKG_RS18900 or IKG_RS30230 or IKG_RS09225 or IKG_RS20070 or IKG_RS23245 or IKG_RS17390
   MetaNetX MNXR27704

57. 14-methyl-trans-pentadec-2-enoyl-ACPNAD+ oxidoreductase (A-specific), EC 1.3.1.9
   14-methyl-trans-pentadec-2-enoyl-ACP + proton + Nicotinamide adenine dinucleotide - reduced => 14-methyl-pentadecanoyl-ACP + Nicotinamide adenine dinucleotide  (cytosol)
   Genes: IKG_RS05760
   MetaNetX MNXR27724

58. 4-methyl-trans-pent-2-enoyl-ACPNAD+ oxidoreductase (A-specific), EC 1.3.1.9
   4-methyl-trans-pent-2-enoyl-ACP + proton + Nicotinamide adenine dinucleotide - reduced => 4-methyl-pentanoyl-ACP + Nicotinamide adenine dinucleotide  (cytosol)
   Genes: IKG_RS05760
   MetaNetX MNXR27719

59. 4-methyl-pentanoyl-ACPmalonyl-[acyl-carrier-protein] C-acyltransferase (decarboxylating), EC 2.3.1.41
   4-methyl-pentanoyl-ACP + proton + Malonyl-[acyl-carrier protein] => 6-methyl-3-oxo-heptanoyl-ACP + acyl carrier protein + Carbon dioxide  (cytosol)
   Genes: IKG_RS05540 and IKG_RS05535
   MetaNetX MNXR47569

60. 6-methyl-3-oxo-heptanoyl-ACPNADP+ oxidoreductase, EC 1.1.1.100
   6-methyl-3-oxo-heptanoyl-ACP + proton + Nicotinamide adenine dinucleotide phosphate - reduced <=> 6-methyl-3-hydroxy-heptanoyl-ACP + Nicotinamide adenine dinucleotide phosphate  (cytosol)
   Genes: IKG_RS20070 or IKG_RS09225 or IKG_RS17390 or IKG_RS23245 or IKG_RS30230 or IKG_RS18900
   MetaNetX MNXR27688

61. 6-methyl-trans-hept-2-enoyl-ACPNAD+ oxidoreductase (A-specific), EC 1.3.1.9
   6-methyl-trans-hept-2-enoyl-ACP + proton + Nicotinamide adenine dinucleotide - reduced => 6-methyl-heptanoyl-ACP + Nicotinamide adenine dinucleotide  (cytosol)
   Genes: IKG_RS05760
   MetaNetX MNXR27720

62. 6-methyl-heptanoyl-ACPmalonyl-[acyl-carrier-protein] C-acyltransferase (decarboxylating), EC 2.3.1.41
   6-methyl-heptanoyl-ACP + proton + Malonyl-[acyl-carrier protein] => 8-methyl-3-oxo-nonanoyl-ACP + acyl carrier protein + Carbon dioxide  (cytosol)
   Genes: IKG_RS05540 and IKG_RS05535
   MetaNetX MNXR47570

63. 8-methyl-3-oxo-nonanoyl-ACPNADP+ oxidoreductase, EC 1.1.1.100
   8-methyl-3-oxo-nonanoyl-ACP + proton + Nicotinamide adenine dinucleotide phosphate - reduced <=> 8-methyl-3-hydroxy-nonanoyl-ACP + Nicotinamide adenine dinucleotide phosphate  (cytosol)
   Genes: IKG_RS09225 or IKG_RS20070 or IKG_RS23245 or IKG_RS17390 or IKG_RS30230 or IKG_RS18900
   MetaNetX MNXR27692

64. 8-methyl-trans-non-2-enoyl-ACPNAD+ oxidoreductase (A-specific), EC 1.3.1.9
   8-methyl-trans-non-2-enoyl-ACP + proton + Nicotinamide adenine dinucleotide - reduced => 8-methyl-nonanoyl-ACP + Nicotinamide adenine dinucleotide  (cytosol)
   Genes: IKG_RS05760
   MetaNetX MNXR27721

65. 8-methyl-nonanoyl-ACPmalonyl-[acyl-carrier-protein] C-acyltransferase (decarboxylating), EC 2.3.1.41
   8-methyl-nonanoyl-ACP + proton + Malonyl-[acyl-carrier protein] => 10-methyl-3-oxo-undecanoyl-ACP + acyl carrier protein + Carbon dioxide  (cytosol)
   Genes: IKG_RS05540 and IKG_RS05535
   MetaNetX MNXR47571

66. 10-methyl-3-oxo-undecanoyl-ACPNADP+ oxidoreductase, EC 1.1.1.100
   10-methyl-3-oxo-undecanoyl-ACP + proton + Nicotinamide adenine dinucleotide phosphate - reduced <=> 10-methyl-3-hydroxy-undecanoyl-ACP + Nicotinamide adenine dinucleotide phosphate  (cytosol)
   Genes: IKG_RS18900 or IKG_RS30230 or IKG_RS17390 or IKG_RS23245 or IKG_RS09225 or IKG_RS20070
   MetaNetX MNXR27696

Subsystem: Fatty acid synthesis